Porphyrin and chlorophyll metabolism in an organism or community that the file does not name
Subsystem of iAM957_Single-cell_model (extrevaro/CYANICA), a genome-scale metabolic model of an organism or community that the file does not name. It holds 64 reactions and 57 genes.

- 4 H+ + Uroporphyrinogen I => 4 CO2 + Coproporphyrinogen I in the cytosol. uroporphyrinogen decarboxylase (uroporphyrinogen I), encoded by Av_1788.
- 4 H+ + O2 + 4 Fe2+ => 2 H2O + 4 Fe3+ in the periplasm. ferroxidase, encoded by Av_1762. Closed in the default model.
- ATP + L-Threonine => ADP + H+ + L-Threonine O-3-phosphate in the cytosol. threonine-phosphate synthase, no gene assigned.
- H+ + L-Threonine O-3-phosphate => CO2 + D-1-Aminopropan-2-ol O-phosphate in the cytosol. threonine-phosphate decarboxylase, encoded by Av_1766.
- ATP + Adenosyl cobyrinate hexaamide + D-1-Aminopropan-2-ol O-phosphate => ADP + H+ + Phosphate + Adenosyl cobinamide phosphate in the cytosol. adenosylcobinamide-phosphate synthase, encoded by Av_3127.
- H+ + GTP + Adenosyl cobinamide phosphate => Diphosphate + Adenosine-GDP-cobinamide in the cytosol. adenosyl cobinamide phosphate guanyltransferase, encoded by Av_3872.
- Adenosine-GDP-cobinamide + N1-(alpha-D-ribosyl)-5,6-dimethylbenzimidazole => H+ + GMP + Adenosylcobalamin in the cytosol. adenosylcobalamin 5'-phosphate synthase, encoded by Av_2824.
- ATP + H+ + Cob(I)alamin <=> Inorganic triphosphate + Adenosylcobalamin in the cytosol. cob(I)alamin adenosyltransferase, encoded by Av_0207 or Av_1898 or Av_2669.
- ATP + H+ + Cobinamide <=> Inorganic triphosphate + Adenosyl cobinamide in the cytosol. Cobinamide adenyltransferase, encoded by Av_0207 or Av_1898 or Av_2669.
- ATP + Adenosyl cobinamide => ADP + H+ + Adenosyl cobinamide phosphate in the cytosol. adenosyl cobinamide kinase, encoded by Av_3872.
- ATP + L-Glutamate + tRNA (Glu) => Diphosphate + AMP + L-Glutamyl-tRNA(Glu) in the cytosol. Glutamyl-tRNA synthetase, encoded by Av_4861.
- H+ + NADPH + L-Glutamyl-tRNA(Glu) => NADP+ + tRNA (Glu) + L-Glutamate 1-semialdehyde in the cytosol. glutamyl-tRNA reductase, encoded by Av_3699.
- L-Glutamate 1-semialdehyde => 5-Amino-4-oxopentanoate in the cytosol. glutamate-1-semialdehyde aminotransferase, encoded by Av_4920.
- 2 5-Amino-4-oxopentanoate => H+ + 2 H2O + Porphobilinogen in the cytosol. porphobilinogen synthase, encoded by Av_1946 or Av_3297 or Av_B0225.
- H2O + 4 Porphobilinogen => 4 Ammonium + Hydroxymethylbilane in the cytosol. hydroxymethylbilane synthase, encoded by Av_4774.
- Hydroxymethylbilane => H2O + Uroporphyrinogen III in the cytosol. uroporphyrinogen-III synthase, encoded by Av_3075 or Av_3474.
- 4 H+ + Uroporphyrinogen III => 4 CO2 + Coproporphyrinogen III in the cytosol. uroporphyrinogen decarboxylase (uroporphyrinogen III), encoded by Av_1788.
- 2 H+ + O2 + Coproporphyrinogen III => 2 H2O + 2 CO2 + Protoporphyrinogen IX in the cytosol. coproporphyrinogen oxidase (O2 required), encoded by Av_4581 or Av_4996.
- 1.5 O2 + Protoporphyrinogen IX => 3 H2O + Protoporphyrin in the cytosol. protoporphyrinogen oxidase (aerobic), no gene assigned.
- Protoporphyrin + Fe2+ => 2 H+ + Protoheme in the cytosol. Ferrochelatase, encoded by Av_1574 or Av_2754.
- H2O + Farnesyl diphosphate + Protoheme => Diphosphate + Heme O in the cytosol. Heme O synthase, encoded by Av_0526.
- H2O + Heme O => 4 H+ + Heme A in the cytosol. Heme A synthase, encoded by Av_0527.
- 5 H+ + 3 NADPH + 3 O2 + Protoheme => 3 H2O + 3 NADP+ + Fe2+ + Biliverdin + Carbon monoxide in the cytosol. Heme oxygenase 1, encoded by Av_3767 or Av_3827.
- 4 H+ + 2 Reduced ferredoxin + Biliverdin <=> 2 Oxidized ferredoxin + Phycocyanobilis in the cytosol. phicocyanobilin:ferredoxin oxidoreductase, encoded by Av_3585.
- H+ + NADPH + Biliverdin => NADP+ + Bilirubin in the cytosol. Nadph biliverdin reductase, encoded by Av_0755.
- H+ + NADH + Biliverdin => NAD+ + Bilirubin in the cytosol. Nadh biliverdin reductase, encoded by Av_0755.
- ATP + H2O + Protoporphyrin + magnesium <=> ADP + 3 H+ + Phosphate + Magnesium protoporphyrin in the cytosol. Mg-protoporphyrin IX magnesium-lyase, encoded by (Av_1940 or Av_3311) and Av_3084 and Av_1519.
- S-Adenosyl-L-methionine + Magnesium protoporphyrin => S-Adenosyl-L-homocysteine + Magnesium protoporphyrin monomethyl ester in the cytosol. S-adenosyl-L-methionine:magnesium-protoporphyrin-IX O-methyltransferase, encoded by Av_3899.
- H+ + NADPH + O2 + Magnesium protoporphyrin monomethyl ester => H2O + NADP+ + 13(1)-Hydroxy-magnesium-protoporphyrin IX 13-monomethyl ester in the cytosol. magnesium-protoporphyrin-IX 13-monomethyl ester,NADPH:oxygen oxidoreductase (hydroxylating), encoded by Av_1133 or Av_4776 or Av_4958.
- H+ + NADPH + O2 + 13(1)-Hydroxy-magnesium-protoporphyrin IX 13-monomethyl ester => 2 H2O + NADP+ + 13(1)-Oxo-magnesium-protoporphyrin IX 13-monomethyl ester in the cytosol. magnesium-protoporphyrin-IX 13-monomethyl ester,NADPH:oxygen oxidoreductase (hydroxylating), encoded by Av_1133 or Av_4776 or Av_4958.
- H+ + NADPH + O2 + 13(1)-Oxo-magnesium-protoporphyrin IX 13-monomethyl ester => 2 H2O + NADP+ + Divinylprotochlorophyllide in the cytosol. magnesium-protoporphyrin-IX 13-monomethyl ester,NADPH:oxygen
oxidoreductase (hydroxylating), encoded by Av_1133 or Av_4776 or Av_4958.
- H+ + NADPH + Divinylprotochlorophyllide <=> NADP+ + Protochlorophyllide in the cytosol. divinylprotochlorophyllide vinyl-reductase, no gene assigned.
- H+ + NADPH + Protochlorophyllide => NADP+ + Chlorophyllide a in the cytosol. protochlorophyllide photooxidoreductase, encoded by Av_0294.
- H+ + NADPH + Divinyl chlorophyllide a <=> NADP+ + Chlorophyllide a in the cytosol. divinyl chlorophyllide vinyl-reductase, no gene assigned.
- H+ + Chlorophyllide a + Phytyl diphosphate => Diphosphate + Chlorophyll a in the cytosol. chlorophyll a synthase, encoded by Av_3341.
- 2 ATP + 2 H2O + 2 Reduced ferredoxin + Protochlorophyllide => 2 ADP + 2 Phosphate + 2 Oxidized ferredoxin + Chlorophyllide a in the cytosol. protochlorophyllide reductase (light-independent), encoded by Av_2330 and Av_2332 and Av_3466.
- H+ + NADPH + Divinylprotochlorophyllide => NADP+ + Divinyl chlorophyllide a in the cytosol. divinylprotochlorophyllide photooxidoreductase, encoded by Av_0294.
- 2 S-Adenosyl-L-methionine + Coproporphyrinogen III => 2 CO2 + 2 L-Methionine + 2 5'-Deoxyadenosine + Protoporphyrinogen IX in the cytosol. Oxygen Independent coproporphyrinogen-III oxidase, encoded by Av_3828 or Av_4393 or Av_2223.
- 2 S-Adenosyl-L-methionine + Uroporphyrinogen III => H+ + 2 S-Adenosyl-L-homocysteine + dihydrosirohydrochlorin in the cytosol. uroporphyrinogen methyltransferase, encoded by Av_2922 or Av_3474.
- S-Adenosyl-L-methionine + dihydrosirohydrochlorin => H+ + S-Adenosyl-L-homocysteine + Precorrin 3 A in the cytosol. precorrin-2 C20-methyltransferase, encoded by Av_2865.
- 2 H+ + NADH + O2 + Precorrin 3 A => H2O + NAD+ + Precorrin 3B in the cytosol. precorrin-3B synthase, no gene assigned.
- S-Adenosyl-L-methionine + Precorrin 3B => 3 H+ + S-Adenosyl-L-homocysteine + Precorrin 4 in the cytosol. precorrin-3B C17-methyltransferase, encoded by Av_2863.
- S-Adenosyl-L-methionine + Precorrin 4 => H+ + S-Adenosyl-L-homocysteine + Precorrin 5 in the cytosol. precorrin-4 C11-methyltransferase, encoded by Av_1968.
- H2O + S-Adenosyl-L-methionine + Precorrin 5 => H+ + Acetate + S-Adenosyl-L-homocysteine + Precorrin 6A in the cytosol. precorrin 6a synthase, no gene assigned.
- H+ + NADPH + Precorrin 6A => NADP+ + Precorrin 6B in the cytosol. precorrin-6A reductase, encoded by Av_0256.
- 2 S-Adenosyl-L-methionine + Precorrin 6B => 2 H+ + CO2 + 2 S-Adenosyl-L-homocysteine + Precorrin 8 in the cytosol. precorrin-6Y C5,15-methyltransferase (decarboxylating), encoded by Av_1817 or Av_3558.
- H+ + Precorrin 8 => Hydrogenobyrinate in the cytosol. precorrin-8X methylmutase, encoded by Av_0476 or Av_3862.
- 2 ATP + H2O + 2 L-Glutamine + Reduced ferredoxin + Hydrogenobyrinate => 2 ADP + H+ + Diphosphate + 2 L-Glutamate + Oxidized ferredoxin + Hydrogenobyrinate a,c diamide in the cytosol. hydrogenobyrinic acid a,c-diamide synthase, encoded by Av_1768.
- ATP + H2O + Hydrogenobyrinate a,c diamide + Co2+ => ADP + 2 H+ + Phosphate + Cob(II)yrinate a,c diamide in the cytosol. cobaltochelatase, encoded by Av_1167.
- NADH + 2 Cob(II)yrinate a,c diamide => H+ + NAD+ + 2 Cob(I)yrinate a,c diamide in the cytosol. cob(II)yrinic acid a,c-diamide reductase, no gene assigned.
- ATP + H+ + Cob(I)yrinate a,c diamide => Inorganic triphosphate + Adenosyl cobyrinate diamide in the cytosol. cob(I)yrinic acid a,c-diamide adenosyltransferase, encoded by Av_0207 or Av_1898 or Av_2669.
- 4 ATP + 4 H2O + 4 L-Glutamine + Adenosyl cobyrinate diamide => 4 ADP + 4 H+ + 4 Phosphate + 4 L-Glutamate + Adenosyl cobyrinate hexaamide in the cytosol. adenosylcobyric acid synthase (glutamine-hydrolysing), encoded by Av_0196.
- ATP + Adenosyl cobyrinate hexaamide + 1-Aminopropan-2-ol => ADP + H+ + Phosphate + Adenosyl cobinamide in the cytosol. adenosylcobinamide-phosphate synthase, encoded by Av_3127.
- dihydrosirohydrochlorin + Co2+ <=> 2 H+ + Cobalt-precorrin-2 in the cytosol. sirohydrochlorin cobaltochelatase, no gene assigned.
- S-Adenosyl-L-methionine + Cobalt-precorrin-2 => H+ + S-Adenosyl-L-homocysteine + Cobalt-precorrin-3 in the cytosol. cobalt precorrin-2 methyltransferase, encoded by Av_2865.
- S-Adenosyl-L-methionine + Cobalt-precorrin-3 => S-Adenosyl-L-homocysteine + Cobalt-precorrin-4 in the cytosol. cobalt precorrin-3 c17 methyltransferase, encoded by Av_2863.
- S-Adenosyl-L-methionine + Cobalt-precorrin-4 => H+ + S-Adenosyl-L-homocysteine + Cobalt-precorrin-5a in the cytosol. cobalt precorrin-4 methyltransferase, encoded by Av_1968.
- H2O + Cobalt-precorrin-5a => H+ + Acetaldehyde + Cobalt-precorrin-5b in the cytosol. cobalt precorrin-5a deacetylase, encoded by Av_2863.
- S-Adenosyl-L-methionine + Cobalt-precorrin-5b => H+ + S-Adenosyl-L-homocysteine + Cobalt-precorrin-6a in the cytosol. cobalt precorrin-5b methyltransferase, encoded by Av_1053.
- H+ + NADPH + Cobalt-precorrin-6a => NADP+ + Cobalt-precorrin-6b in the cytosol. cobalt precorrin-6a reductase, encoded by Av_0256.
- S-Adenosyl-L-methionine + Cobalt-precorrin-6b => H+ + S-Adenosyl-L-homocysteine + Cobalt-precorrin-7 in the cytosol. cobalt precorrin-6b methyltransferase, no gene assigned.
- S-Adenosyl-L-methionine + Cobalt-precorrin-7 => CO2 + S-Adenosyl-L-homocysteine + Cobalt-precorrin-8x in the cytosol. cobalt precorrin-7 methyltransferase decarboxylase, no gene assigned.
- Cobalt-precorrin-8x <=> Cobyrinate in the cytosol. cobalt precorrin-8x isomerase, encoded by Av_0476 or Av_3862.
- 2 ATP + 2 H2O + 2 L-Glutamine + Cobyrinate => 2 ADP + 2 H+ + Diphosphate + 2 L-Glutamate + Cob(II)yrinate a,c diamide in the cytosol. cobyrinic acid a,c-diamide synthase, encoded by Av_1768.

Genes: Av_4861, Av_3699, Av_4920, Av_1946, Av_3297, Av_B0225, Av_4774, Av_3075, Av_3474, Av_1788, Av_4581, Av_4996, Av_3828, Av_4393, Av_2223, Av_1574, Av_2754, Av_0526, Av_0527, Av_1762, Av_2922, Av_2865, Av_2863, Av_1968, Av_0256, Av_1817, Av_3558, Av_0476, Av_3862, Av_1768, Av_1167, Av_1053, Av_0207, Av_1898, Av_2669, Av_0196, Av_3127, Av_1766, Av_3872, Av_2824, Av_1940, Av_3311, Av_3084, Av_1519, Av_3899, Av_1133, Av_4776, Av_4958, Av_0294, Av_2330, Av_2332, Av_3466, Av_3341, Av_3767, Av_3827, Av_3585, Av_0755